Pathway: Peroxisome - Alteromonas macleodii Balearic Sea AD45
KEGG pathway amb04146
Organism: Alteromonas macleodii Balearic Sea AD45 (Prokaryotes > Bacteria > other Gammaproteobacteria > Alteromonas)
Derived from the reference map by orthology, which does not show that the pathway is active here.
Class: Cellular Processes > Transport and catabolism

[Genes]
- AMBAS45_03350: long-chain-fatty-acid--CoA ligase [K01897; EC 6.2.1.3]
- AMBAS45_11585: AMP-binding protein [K01897; EC 6.2.1.3]
- AMBAS45_12285: acyl-CoA synthase [K01897; EC 6.2.1.3]
- AMBAS45_12535: acyl-CoA synthetase [K01897; EC 6.2.1.3]
- AMBAS45_15015: AMP-dependent synthetase and ligase [K01897; EC 6.2.1.3]
- AMBAS45_18265: NUDIX family pyrophosphohydrolase [K03426; EC 3.6.1.22]
- AMBAS45_10015: putative serine-pyruvate aminotransferase [K00830; EC 2.6.1.44, 2.6.1.45, 2.6.1.51]
- AMBAS45_09085: isocitrate dehydrogenase [K00031; EC 1.1.1.42]
- AMBAS45_08200: hydroxymethylglutaryl-CoA lyase [K01640; EC 4.1.3.4]
- AMBAS45_02015: catalase [K03781; EC 1.11.1.6]
- AMBAS45_12035: catalase [K03781; EC 1.11.1.6]
- AMBAS45_16980: catalase [K03781; EC 1.11.1.6]
- AMBAS45_14935: superoxide dismutase, Cu-Zn [K04565; EC 1.15.1.1]
- AMBAS45_05760: iron superoxide dismutase [K04564; EC 1.15.1.1]
